36839.0 (lanl/friendlyNets): Fatty acid elongation
Organism: Clostridium felsineum
7 reactions and 2 genes.
The model file names no subsystems; reactions are grouped by the subsystem or pathway that their identifiers have in BiGG, VMH, KEGG or MetaCyc, so a group may be only a fragment of its pathway.

1. (S)-Hydroxydecanoyl-CoA hydro-lyase (rxn03245_c0), EC 4.2.1.17, 4.2.1.74
   (S)-Hydroxydecanoyl-CoA <=> (2E)-Decenoyl-CoA + H2O  (cytosol)
   Genes: WP_077832209.1

2. (S)-3-Hydroxydodecanoyl-CoA hydro-lyase (rxn02911_c0), EC 4.2.1.17, 4.2.1.74
   (S)-3-Hydroxydodecanoyl-CoA <=> H2O + (2E)-Dodecenoyl-CoA  (cytosol)
   Genes: WP_077832209.1

3. (S)-3-Hydroxyhexadecanoyl-CoA hydro-lyase (rxn03240_c0), EC 4.2.1.17, 4.2.1.74
   (S)-3-Hydroxyhexadecanoyl-CoA <=> (2E)-Hexadecenoyl-CoA + H2O  (cytosol)
   Genes: WP_077832209.1

4. (S)-Hydroxyoctanoyl-CoA hydro-lyase (rxn03247_c0), EC 4.2.1.17, 4.2.1.74
   (S)-Hydroxyoctanoyl-CoA <=> H2O + (2E)-Octenoyl-CoA  (cytosol)
   Genes: WP_077832209.1

5. butanoyl-CoA:acetyl-CoA C-butanoyltransferase (rxn00874_c0), EC 2.3.1.16, 2.3.1.9
   Acetyl-CoA + Butyryl-CoA <=> 3-Oxohexanoyl-CoA + CoA  (cytosol)
   Genes: WP_077835762.1

6. (S)-3-Hydroxytetradecanoyl-CoA hydro-lyase (rxn03241_c0), EC 4.2.1.17, 4.2.1.74
   (S)-3-Hydroxytetradecanoyl-CoA <=> H2O + (2E)-Tetradecenoyl-CoA  (cytosol)
   Genes: WP_077832209.1

7. (S)-Hydroxyhexanoyl-CoA hydro-lyase (rxn03250_c0), EC 4.2.1.-, 4.2.1.17, 4.2.1.74
   (S)-Hydroxyhexanoyl-CoA <=> H2O + (2E)-Hexenoyl-CoA  (cytosol)
   Genes: WP_077832209.1